Cardiolipin Biosynthesis CL(11:0/i-13:0/19:0/23:0) (SMP0187265)

Organism: Homo sapiens
Category: Metabolite Pathway / Metabolic

Summary
Cardiolipin (CL) is an important component of the inner mitochondrial membrane where it constitutes about 20% of the total lipid composition. It is essential for the optimal function of numerous enzymes that are involved in mitochondrial energy metabolism (Wikipedia). Cardiolipin biosynthesis occurs mainly in the mitochondria, but there also exists an alternative synthesis route for CDP-diacylglycerol that takes place in the endoplasmic reticulum. This second route may supplement this pathway. All membrane-localized enzymes are coloured dark green in the image. First, dihydroxyacetone phosphate (or glycerone phosphate) from glycolysis is used by the cytosolic enzyme glycerol-3-phosphate dehydrogenase [NAD(+)] to synthesize sn-glycerol 3-phosphate. Second, the mitochondrial outer membrane enzyme glycerol-3-phosphate acyltransferase esterifies an acyl-group to the sn-1 position of sn-glycerol 3-phosphate to form 1-acyl-sn-glycerol 3-phosphate (lysophosphatidic acid or LPA). Third, the enzyme 1-acyl-sn-glycerol-3-phosphate acyltransferase converts LPA into phosphatidic acid (PA or 1,2-diacyl-sn-glycerol 3-phosphate) by esterifying an acyl-group to the sn-2 position of the glycerol backbone. PA is then transferred to the inner mitochondrial membrane to continue cardiolipin synthesis. Fourth, magnesium-dependent phosphatidate cytidylyltransferase catalyzes the conversion of PA into CDP-diacylglycerol. Fifth, CDP-diacylglycerol--glycerol-3-phosphate 3-phosphatidyltransferase synthesizes phosphatidylglycerophosphate (PGP). Sixth, phosphatidylglycerophosphatase and protein-tyrosine phosphatase dephosphorylates PGP to form phosphatidylglycerol (PG). Last, cardiolipin synthase catalyzes the synthesis of cardiolipin by transferring a phosphatidyl group from a second CDP-diacylglycerol to PG. It requires a divalent metal cation cofactor.

References
PMID 16678169, PMID 21173190, PMID 22409430, PMID 18238778, PMID 16460752, PMID 24549054, PMID 7772607, PMID 14702039, PMID 17974005